Organism: Homo sapiens
Category: Metabolic

## Steps
1. NADH + Dihydroxyacetone phosphate + Hydrogen Ion => NAD + Glycerol 3-phosphate; catalysed by Glycerol-3-phosphate dehydrogenase [NAD(+)], cytoplasmic (GPD1)
2. Myristoleoyl-CoA + Glycerol 3-phosphate => Coenzyme A + LPA(14:1(9Z)/0:0); catalysed by Glycerol-3-phosphate acyltransferase 1, mitochondrial (GPAM)
3. Oleoyl-CoA + LPA(14:1(9Z)/0:0) => Coenzyme A + PA(14:1(9Z)/18:1(9Z)); catalysed by 1-acyl-sn-glycerol-3-phosphate acyltransferase alpha (AGPAT1)
4. Water + PA(14:1(9Z)/18:1(9Z)) => DG(14:1(9Z)/18:1(9Z)/0:0) + Phosphate; catalysed by Phosphatidate phosphatase LPIN1 (LPIN1)
5. Linoleoyl-CoA + DG(14:1(9Z)/18:1(9Z)/0:0) => Coenzyme A + TG(14:1(9Z)/18:1(9Z)/18:2(9Z,12Z)); catalysed by Diacylglycerol O-acyltransferase 1 (DGAT1)

## Linked pathways
Glycolysis via Dihydroxyacetone phosphate

## Proteins
Glycerol-3-phosphate acyltransferase 1, mitochondrial (GPAM, Q9HCL2); Glycerol-3-phosphate dehydrogenase [NAD(+)], cytoplasmic (GPD1, P21695); 1-acyl-sn-glycerol-3-phosphate acyltransferase alpha (AGPAT1, Q99943); Diacylglycerol O-acyltransferase 1 (DGAT1, O75907); Phosphatidate phosphatase LPIN1 (LPIN1, Q14693)

## Metabolites
Coenzyme A; DG(14:1(9Z)/18:1(9Z)/0:0); Dihydroxyacetone phosphate; Glycerol 3-phosphate; Hydrogen Ion; LPA(14:1(9Z)/0:0); Linoleoyl-CoA; Myristoleoyl-CoA; NAD; NADH; Oleoyl-CoA; PA(14:1(9Z)/18:1(9Z)); Phosphate; TG(14:1(9Z)/18:1(9Z)/18:2(9Z,12Z)); Water

## Summary
A triglyceride (TG, triacylglycerol, TAG, or triacylglyceride) is an ester derived from glycerol and three fatty acids. Triglycerides are the main constituents of body fat in humans and other animals, as well as vegetable fat. They are also present in the blood to enable the bidirectional transference of adipose fat and blood glucose from the liver, and are a major component of human skin oils. (Wikipedia) De novo biosynthesis of triglycerides is also known as the phosphatidic acid pathway, and it is mainly associated with the liver and adipose tissue. All membrane-localized enzymes are coloured dark green in the image. First, dihydroxyacetone phosphate (or glycerone phosphate) from glycolysis is used by the cytosolic enzyme glycerol-3-phosphate dehydrogenase [NAD(+)] to synthesize sn-glycerol 3-phosphate. Second, the mitochondrial outer membrane enzyme glycerol-3-phosphate acyltransferase esterifies an acyl-group to the sn-1 position of sn-glycerol 3-phosphate to form 1-acyl-sn-glycerol 3-phosphate (lysophosphatidic acid or LPA). The next three steps are localized to the endoplasmic reticulum membrane. The enzyme 1-acyl-sn-glycerol-3-phosphate acyltransferase converts LPA into phosphatidic acid (1,2-diacyl-sn-glycerol 3-phosphate) by esterifying an acyl-group to the sn-2 position of the glycerol backbone. Next, magnesium-dependent phosphatidate phosphatase catalyzes the conversion of phosphatidic acid into diacylglycerol. Last, the enzyme diacylglycerol O-acyltransferase synthesizes triacylglycerol from diacylglycerol and a fatty acyl-CoA.

## References
PMID 18238778, PMID 21873652, PMID 16214399, PMID 8944226, PMID 24549054, PMID 7772607, PMID 14702039, PMID 17974005

Pathway: De Novo Triacylglycerol Biosynthesis TG(14:1(9Z)/18:1(9Z)/18:2(9Z,12Z)) (SMP0020847, PW021722)